One subsystem of Burkholderia.gladioli_11_model (LanCong07/maize), a genome-scale metabolic model of Burkholderia gladioli: 4 reactions and 2 genes.
The model file names no subsystems; reactions are grouped by the subsystem or pathway that their identifiers have in BiGG, VMH, KEGG or MetaCyc, so a group may be only a fragment of its pathway.

reaction | equation | compartment | EC | gene rule | PMID
L-aminoadipate-semialdehyde dehydrogenase (NADH) | L 2 Aminoadipate 6 semialdehyde + H2O + Nicotinamide adenine dinucleotide -> L 2 Aminoadipate + 2 H+ + Nicotinamide adenine dinucleotide - reduced | cytosol | 1.2.1.31 | bin3_IDBA_re_assembly_contigs_fa_43 | -
2 aminoadipate transaminase | 2 Oxoadipate + L-Glutamate <-> L 2 Aminoadipate + 2-Oxoglutarate | cytosol | 2.6.1.39 | - | -
Glutaryl CoAdihydrolipoamide S succinyltransferase | S-Glutaryldihydrolipoamide + Coenzyme A <-> Dihydrolipoamide + Glutaryl-CoA mitochondria | cytosol | 2.3.1.61 | bin3_IDBA_re_assembly_contigs_fa_36 | -
Lysine racemase | L-Lysine <-> D-Lysine | cytosol | 5.1.1.5, 5.1.1.9 | - | -

Subsystem: Lysine metabolism